Alginate biosynthesis in an organism or community that the file does not name
Subsystem of iMA1267 (SBGlab/SBG_GEMs), a genome-scale metabolic model of an organism or community that the file does not name. It holds 32 reactions and 12 genes.
The model file names no subsystems; reactions are grouped by the subsystem or pathway that their identifiers have in BiGG, VMH, KEGG or MetaCyc, so a group may be only a fragment of its pathway.

reaction | equation | compartment | EC | gene rule | PMID
GDP mannose 6 dehydrogenase | GDP D mannose + H2O + 2 NAD+ -> GDP D mannuronate + 3 H + 2 Nicotinamide adenine dinucleotide reduced | cytosol | - | ORM49212.1 | -
Prealginate biosynthesis from KT2440 | 5 GDP D mannuronate [cytosol] + H2O [cytosol] -> 5 GDP [cytosol] + 5 H [periplasm] + Prealginate KT2440 beta 1 4 linked copolymers of beta D mannuronic acid 5 units [periplasm] | several | - | ORM49214.1 and ORM49213.1 and ORM49215.1 and ORM49218.1 | -
O Acetylation of Alginate 2 units acetyl coa dependent | Acetyl CoA [cytosol] + Prealginate KT2440 beta 1 4 linked copolymers of beta D mannuronic acid 5 units [periplasm] -> CoA [cytosol] + polymer 5 units of D mannuronate 1units acetylated [periplasm] | several | - | ORM49222.1 and ORM49220.1 and ORM49221.1 | -
Alginate C5 mannuronate epimerase | polymer 5 units of D mannuronate 1units acetylated <-> alginate 1 units of acetylated D mannuronate and 4 units of L guluronate | periplasm | - | ORM49217.1 | -
Alginate secretion AlgE dependent | alginate 1 units of acetylated D mannuronate and 4 units of L guluronate [periplasm] -> alginate 1 units of acetylated D mannuronate and 4 units of L guluronate [extra_organism] | several | - | ORM49216.1 | -
O Acetylation of Alginate 2 units acetyl coa dependent | 2 Acetyl CoA [cytosol] + Prealginate KT2440 beta 1 4 linked copolymers of beta D mannuronic acid 5 units [periplasm] -> 2 CoA [cytosol] + polymer 5 units of D mannuronate 2 units acetylated [periplasm] | several | - | ORM49220.1 and ORM49221.1 | -
Alginate C5 mannuronate epimerase | polymer 5 units of D mannuronate 2 units acetylated <-> alginate 2 units of acetylated D mannuronate and 3 units of L guluronate | periplasm | - | ORM49217.1 | -
Alginate secretion AlgE dependent | alginate 2 units of acetylated D mannuronate and 3 units of L guluronate [periplasm] -> alginate 2 units of acetylated D mannuronate and 3 units of L guluronate [extra_organism] | several | - | ORM49216.1 | -
O Acetylation of Alginate 3 units acetyl coa dependent | 3 Acetyl CoA [cytosol] + Prealginate KT2440 beta 1 4 linked copolymers of beta D mannuronic acid 5 units [periplasm] -> 3 CoA [cytosol] + polymer 5 units of D mannuronate 3 units acetylated [periplasm] | several | - | ORM49222.1 and ORM49220.1 and ORM49221.1 | -
Alginate C5 mannuronate epimerase | polymer 5 units of D mannuronate 3 units acetylated <-> alginate 3 units of acetylated D mannuronate and 2 units of L guluronate | periplasm | - | ORM49217.1 | -
Alginate secretion AlgE dependent | alginate 3 units of acetylated D mannuronate and 2 units of L guluronate [periplasm] -> alginate 3 units of acetylated D mannuronate and 2 units of L guluronate [extra_organism] | several | - | ORM49216.1 | -
O Acetylation of Alginate 4 units acetyl coa dependent | 4 Acetyl CoA [cytosol] + Prealginate KT2440 beta 1 4 linked copolymers of beta D mannuronic acid 5 units [periplasm] -> 4 CoA [cytosol] + polymer 5 units of D mannuronate 4 units acetylated [periplasm] | several | - | ORM49222.1 and ORM49220.1 and ORM49221.1 | -
Alginate C5 mannuronate epimerase | polymer 5 units of D mannuronate 4 units acetylated <-> alginate 4 units of acetylated D mannuronate and one unit of L guluronate | periplasm | - | ORM49217.1 | -
Alginate secretion AlgE dependent | alginate 4 units of acetylated D mannuronate and one unit of L guluronate [periplasm] -> alginate 4 units of acetylated D mannuronate and one unit of L guluronate [extra_organism] | several | - | ORM49216.1 | -
O Acetylation of Alginate 5 units acetyl coa dependent | 5 Acetyl CoA [cytosol] + Prealginate KT2440 beta 1 4 linked copolymers of beta D mannuronic acid 5 units [periplasm] -> Alginate 5 units of D mannuronate completelly acetylated [periplasm] + 5 CoA [cytosol] | several | - | ORM49222.1 and ORM49220.1 and ORM49221.1 | -
Alginate secretion AlgE dependent | Alginate 5 units of D mannuronate completelly acetylated [periplasm] -> Alginate 5 units of D mannuronate completelly acetylated [extra_organism] | several | - | ORM49216.1 | -
Alginate C5 mannuronate epimerase | Prealginate KT2440 beta 1 4 linked copolymers of beta D mannuronic acid 5 units <-> beta 1 4 glycosidic 4 beta D mannuronic 1 L guluronic acid | periplasm | - | ORM49217.1 | -
Alginate secretion AlgE dependent | beta 1 4 glycosidic 4 beta D mannuronic 1 L guluronic acid [periplasm] -> beta 1 4 glycosidic 4 beta D mannuronic 1 L guluronic acid [extra_organism] | several | - | ORM49216.1 | -
Alginate C5 mannuronate epimerase | Prealginate KT2440 beta 1 4 linked copolymers of beta D mannuronic acid 5 units <-> beta 1 4 glycosidic 3 beta D mannuronic 2 L guluronic acid | periplasm | - | ORM49217.1 | -
Alginate secretion AlgE dependent | beta 1 4 glycosidic 3 beta D mannuronic 2 L guluronic acid [periplasm] -> beta 1 4 glycosidic 3 beta D mannuronic 2 L guluronic acid [extra_organism] | several | - | ORM49216.1 | -
Alginate C5 mannuronate epimerase | Prealginate KT2440 beta 1 4 linked copolymers of beta D mannuronic acid 5 units <-> beta 1 4 glycosidic 2 beta D mannuronic 3 L guluronic acid | periplasm | - | ORM49217.1 | -
Alginate secretion AlgE dependent | beta 1 4 glycosidic 2 beta D mannuronic 3 L guluronic acid [periplasm] -> beta 1 4 glycosidic 2 beta D mannuronic 3 L guluronic acid [extra_organism] | several | - | ORM49216.1 | -
Alginate C5 mannuronate epimerase | Prealginate KT2440 beta 1 4 linked copolymers of beta D mannuronic acid 5 units <-> beta 1 4 glycosidic 1 beta D mannuronic 4 L guluronic acid | periplasm | - | ORM49217.1 | -
Alginate secretion AlgE dependent | beta 1 4 glycosidic 1 beta D mannuronic 4 L guluronic acid [periplasm] -> beta 1 4 glycosidic 1 beta D mannuronic 4 L guluronic acid [extra_organism] | several | - | ORM49216.1 | -
Alginate C5 mannuronate epimerase | Prealginate KT2440 beta 1 4 linked copolymers of beta D mannuronic acid 5 units <-> Prealginate KT2440 beta 1 4 linked copolymers of b L guluronic acid 5 units | periplasm | - | ORM49217.1 | -
Alginate secretion AlgE dependent | Prealginate KT2440 beta 1 4 linked copolymers of b L guluronic acid 5 units [periplasm] -> Prealginate KT2440 beta 1 4 linked copolymers of b L guluronic acid 5 units [extra_organism] | several | - | ORM49216.1 | -
alginate lyase | 4 H2O + Prealginate KT2440 beta 1 4 linked copolymers of beta D mannuronic acid 5 units -> 5 D Mannuronate | periplasm | - | ORM49219.1 | -
Alginate secretion AlgE dependent | D Mannuronate [periplasm] -> D Mannuronate [extra_organism] | several | - | ORM49216.1 | -
alginate lyase | H2O + Prealginate KT2440 beta 1 4 linked copolymers of beta D mannuronic acid 5 units -> dimmer of D mannuronate + trimmer of D mannuronate | periplasm | - | ORM49219.1 | -
Alginate secretion AlgE dependent | dimmer of D mannuronate [periplasm] -> dimmer of D mannuronate [extra_organism] | several | - | ORM49216.1 | -
Alginate secretion AlgE dependent | trimmer of D mannuronate [periplasm] -> trimmer of D mannuronate [extra_organism] | several | - | ORM49216.1 | -
GDP 4 dehydro 6 deoxy D mannose reductase | GDP 4 dehydro 6 deoxy D mannose + H + Nicotinamide adenine dinucleotide phosphate reduced -> GDP D rhamnose + NADP+ | cytosol | - | ORM50281.1 | -